SRR9222068.asm1 (Gibbons-Lab/2021_microbiome_course_data): Alternate Carbon, Ascorbate and Aldarate Metabolism
Organism: an organism or community that the file does not name
3 reactions and 1 gene.
The model file names no subsystems; reactions are grouped by the subsystem or pathway that their identifiers have in BiGG, VMH, KEGG or MetaCyc, so a group may be only a fragment of its pathway.

- 2,5-diketo-D-gluconate + H+ + NADPH -> 2-Dehydro-D-gluconate + NADP+ in the cytosol. 2 5 diketo D gluconate reductase, encoded by k79_152_81.
- 2 5 Dioxopentanoate + H2O + NADP+ <-> 2-Oxoglutarate + 2 H+ + NADPH in the cytosol. Ketoglutarate semialdehyde dehydrogenase, no gene assigned.
- D-Glucuronate + H2O + NAD+ <-> D-Glucarate + 2 H+ + NADH in the cytosol. Glucoronate dehydrogenase, no gene assigned.